# Cardiolipin Biosynthesis CL(i-14:0/a-15:0/i-24:0/i-24:0) (SMP0061478, PW062430)

Organism: Homo sapiens
Category: Disease

## Steps
1. NADH + Dihydroxyacetone phosphate + Hydrogen Ion => NAD + Glycerol 3-phosphate; catalyst: Glycerol-3-phosphate dehydrogenase [NAD(+)], cytoplasmic (GPD1)
2. Isotetradecanoyl-CoA + Glycerol 3-phosphate => Coenzyme A + LPA(i-14:0/0:0); catalyst: Glycerol-3-phosphate acyltransferase 1, mitochondrial (GPAM)
3. LPA(i-14:0/0:0) + Anteisopentadecanoyl-CoA => Coenzyme A + PA(i-14:0/a-15:0); catalyst: 1-acyl-sn-glycerol-3-phosphate acyltransferase epsilon (AGPAT5)
4. Cytidine triphosphate + PA(i-14:0/a-15:0) => CDP-DG(i-14:0/a-15:0) + Pyrophosphate; catalyst: Phosphatidate cytidylyltransferase 2 (CDS2); EC 2.7.7.41
5. CDP-DG(i-14:0/a-15:0) + Glycerol 3-phosphate => Cytidine monophosphate + PGP(i-14:0/a-15:0); catalyst: CDP-diacylglycerol--glycerol-3-phosphate 3-phosphatidyltransferase, mitochondrial (PGS1); EC 2.7.8.5
6. Water + PGP(i-14:0/a-15:0) => PG(i-14:0/a-15:0) + Phosphate; catalyst: Phosphatidylglycerophosphatase and protein-tyrosine phosphatase 1 (PTPMT1)
7. CDP-DG(i-24:0/i-24:0) + PG(i-14:0/a-15:0) => Cytidine monophosphate + CL(i-14:0/a-15:0/i-24:0/i-24:0); catalyst: Cardiolipin synthase (CRLS1)

## Linked pathways
Glycolysis via Dihydroxyacetone phosphate

## Proteins
Phosphatidate cytidylyltransferase 2 (CDS2, O95674); Cardiolipin synthase (CRLS1, Q9UJA2); CDP-diacylglycerol--glycerol-3-phosphate 3-phosphatidyltransferase, mitochondrial (PGS1, Q32NB8); Glycerol-3-phosphate acyltransferase 1, mitochondrial (GPAM, Q9HCL2); Glycerol-3-phosphate dehydrogenase [NAD(+)], cytoplasmic (GPD1, P21695); Phosphatidylglycerophosphatase and protein-tyrosine phosphatase 1 (PTPMT1, Q8WUK0); 1-acyl-sn-glycerol-3-phosphate acyltransferase epsilon (AGPAT5, Q9NUQ2)

## Metabolites
Anteisopentadecanoyl-CoA; CDP-DG(i-14:0/a-15:0); CDP-DG(i-24:0/i-24:0); CL(i-14:0/a-15:0/i-24:0/i-24:0); Coenzyme A; Cytidine monophosphate; Cytidine triphosphate; Dihydroxyacetone phosphate; Glycerol 3-phosphate; Hydrogen Ion; Isotetradecanoyl-CoA; LPA(i-14:0/0:0); NAD; NADH; PA(i-14:0/a-15:0); PG(i-14:0/a-15:0); PGP(i-14:0/a-15:0); Phosphate; Pyrophosphate; Water

## Summary
Cardiolipin (CL) is an important component of the inner mitochondrial membrane where it constitutes about 20% of the total lipid composition. It is essential for the optimal function of numerous enzymes that are involved in mitochondrial energy metabolism. (Wikipedia) Cardiolipin biosynthesis occurs mainly in the mitochondria, but there also exists an alternative synthesis route for CDP-diacylglycerol that takes place in the endoplasmic reticulum. This second route may supplement this pathway. All membrane-localized enzymes are coloured dark green in the image. First, dihydroxyacetone phosphate (or glycerone phosphate) from glycolysis is used by the cytosolic enzyme glycerol-3-phosphate dehydrogenase [NAD(+)] to synthesize sn-glycerol 3-phosphate. Second, the mitochondrial outer membrane enzyme glycerol-3-phosphate acyltransferase esterifies an acyl-group to the sn-1 position of sn-glycerol 3-phosphate to form 1-acyl-sn-glycerol 3-phosphate (lysophosphatidic acid or LPA). Third, the enzyme 1-acyl-sn-glycerol-3-phosphate acyltransferase converts LPA into phosphatidic acid (PA or 1,2-diacyl-sn-glycerol 3-phosphate) by esterifying an acyl-group to the sn-2 position of the glycerol backbone. PA is then transferred to the inner mitochondrial membrane to continue cardiolipin synthesis. Fourth, magnesium-dependent phosphatidate cytidylyltransferase catalyzes the conversion of PA into CDP-diacylglycerol. Fifth, CDP-diacylglycerol--glycerol-3-phosphate 3-phosphatidyltransferase synthesizes phosphatidylglycerophosphate (PGP). Sixth, phosphatidylglycerophosphatase and protein-tyrosine phosphatase dephosphorylates PGP to form phosphatidylglycerol (PG). Last, cardiolipin synthase catalyzes the synthesis of cardiolipin by transferring a phosphatidyl group from a second CDP-diacylglycerol to PG. It requires a divalent metal cation cofactor. Newly synthesized cardiolipins undergo remodeling, a process carried out by the enzyme tafazzin. A mutated tafazzin gene disrupts this post-synthetic remodeling and causes Barth syndrome (BTHS), an X-linked human disease (PMID: 16973164). BTHS patients seem to lack acyl specificity and consequently, many potential cardiolipin species can exist (PMID: 16226238).

## References
PMID 16678169, PMID 21173190, PMID 22409430, PMID 18238778, PMID 16460752, PMID 24549054, PMID 7772607, PMID 14702039, PMID 17974005